One subsystem of Path2Models BMID000000141420, a genome-scale metabolic model of Pseudonocardia dioxanivorans (strain ATCC 55486 / DSM 44775 / JCM 13855 / CB1190): 6 reactions and 28 genes.
The model assigns no subsystems; reactions are grouped by the KEGG pathway of their KEGG reaction, so a group may be only a fragment of its pathway. Arrows are two-way because the pipeline did not curate directions.

- H(+) + ADP + phosphate + UDP-N-acetylmuramoyl-L-alanyl-D-glutamate(4-) <=> UDP-N-acetylmuramoyl-L-alaninate(3-) + ATP + D-glutamate in the intracellular. UDP-N-acetylmuramoyl-L-alanine:D-glutamate ligase(ADP-forming) (EC 6.3.2.9), encoded by Psed_2804 or MetaCyc_GHMF_2839_MONOMER.
- L-glutamate <=> D-glutamate in the intracellular. glutamate racemase (EC 5.1.1.3), encoded by Psed_1513 or MetaCyc_GHMF_1537_MONOMER.
- H(+) + UDP-N-acetylmuramoyl-L-alaninate(3-) + ADP + phosphate <=> ATP + L-alanine zwitterion + UDP-N-acetyl-alpha-D-muramate in the intracellular. UDP-N-acetylmuramate:L-alanine ligase (ADP-forming) (EC 6.3.2.8), encoded by Psed_2807 or MetaCyc_GHMF_2842_MONOMER.
- H2O + L-glutamine zwitterion <=> NH4(+) + L-glutamate in the intracellular. L-Glutamine amidohydrolase (EC 1.4.1.13, 1.4.7.1, 3.5.1.2, 3.5.1.38, 4.3.3.6, 6.3.5.4, 6.3.5.5), encoded by Psed_2546 or Psed_3968 or Psed_4574 or Psed_4917 or MetaCyc_GHMF_1930_MONOMER or MetaCyc_GHMF_3642_MONOMER or MetaCyc_GHMF_4045_MONOMER or MetaCyc_GHMF_5325_MONOMER or MetaCyc_GHMF_1877_MONOMER or MetaCyc_GHMF_1985_MONOMER or MetaCyc_GHMF_3560_MONOMER or MetaCyc_GHMF_3796_MONOMER or MetaCyc_GHMF_4590_MONOMER or MetaCyc_GHMF_4963_MONOMER.
- H2O + NAD(+) + L-glutamate <=> H(+) + NADH(2-) + NH4(+) + 2-oxoglutarate in the intracellular. L-glutamate:NAD+ oxidoreductase (deaminating) (EC 1.4.1.2, 1.4.1.3, 1.4.1.4), encoded by Psed_4805 or Psed_2303 or Psed_1954 or Psed_1955 or Psed_6012 or MetaCyc_GHMF_4848_MONOMER or MetaCyc_GHMF_6051_MONOMER.
- H2O + NADP(+) + L-glutamate <=> H(+) + NH4(+) + 2-oxoglutarate + NADPH in the intracellular. L-Glutamate:NADP+ oxidoreductase (deaminating) (EC 1.4.1.13, 1.4.1.2, 1.4.1.3, 1.4.1.4), encoded by Psed_2303 or Psed_1954 or Psed_1955 or Psed_4805 or Psed_6012 or MetaCyc_GHMF_2338_MONOMER or MetaCyc_GHMF_3796_MONOMER or MetaCyc_GHMF_4963_MONOMER.

Genes: Psed_4805, Psed_2303, Psed_1954, Psed_1955, Psed_6012, MetaCyc_GHMF_4848_MONOMER, MetaCyc_GHMF_6051_MONOMER, MetaCyc_GHMF_2338_MONOMER, MetaCyc_GHMF_3796_MONOMER, MetaCyc_GHMF_4963_MONOMER, Psed_2807, MetaCyc_GHMF_2842_MONOMER, Psed_2804, MetaCyc_GHMF_2839_MONOMER, Psed_1513, MetaCyc_GHMF_1537_MONOMER, Psed_2546, Psed_3968, Psed_4574, Psed_4917, MetaCyc_GHMF_1930_MONOMER, MetaCyc_GHMF_3642_MONOMER, MetaCyc_GHMF_4045_MONOMER, MetaCyc_GHMF_5325_MONOMER, MetaCyc_GHMF_1877_MONOMER, MetaCyc_GHMF_1985_MONOMER, MetaCyc_GHMF_3560_MONOMER, MetaCyc_GHMF_4590_MONOMER

Subsystem: D-Glutamine and D-glutamate metabolism